One subsystem of Path2Models BMID000000142669, a genome-scale metabolic model of Chamaesiphon minutus PCC 6605: 2 reactions and 3 genes.
The model assigns no subsystems; reactions are grouped by the KEGG pathway of their KEGG reaction, so a group may be only a fragment of its pathway. Arrows are two-way because the pipeline did not curate directions.

- H(+) + D-alanyl-D-alanine + ADP + phosphate <-> 2 D-alanine zwitterion + ATP in the intracellular. D-alanine:D-alanine ligase (ADP-forming) (EC 6.3.2.4), encoded by Cha6605_2823 or Cha6605_3728.
- D-alanine zwitterion <-> L-alanine zwitterion in the intracellular. alanine racemase (EC 5.1.1.1), encoded by Cha6605_3625.

Subsystem: D-Alanine metabolism